Ubiquinone Biosynthesis in Idiomarina loihiensis L2TR
Subsystem of Idiomarina loihiensis L2TR SEED model (ModelSEED/ProjectNotebooks), a genome-scale metabolic model of Idiomarina loihiensis L2TR. It holds 8 reactions and 10 genes.

1. chorismate pyruvate-lyase (4-hydroxybenzoate-forming), EC 4.1.3.40
   Chorismate => Pyruvate + 4-Hydroxybenzoate  (cytosol)
   Genes: peg.225

2. Hydroxybenzoate octaprenyltransferase, EC 2.5.1.-
   4-Hydroxybenzoate + Farnesylfarnesylgeraniol => PPi + 3-Octaprenyl-4-hydroxybenzoate  (cytosol)
   Genes: peg.224

3. Octaprenyl-hydroxybenzoate decarboxylase, EC 4.1.1.-
   H+ + 3-Octaprenyl-4-hydroxybenzoate => CO2 + 2-Octaprenylphenol  (cytosol)
   Genes: peg.2247 or peg.2347

4. rxn03394, EC 1.14.13.-
   NADPH + O2 + H+ + 2-Octaprenylphenol => H2O + NADP + 2-Octaprenyl-6-hydroxyphenol  (cytosol)
   Genes: peg.2358

5. 2-octaprenyl-6-hydroxyphenol methylase, EC 2.1.1.64
   S-Adenosyl-L-methionine + 2-Octaprenyl-6-hydroxyphenol <=> S-Adenosyl-homocysteine + H+ + 2-Octaprenyl-6-methoxyphenol  (cytosol)
   Genes: peg.1613

6. 2-octaprenyl-6-methoxyphenol hydroxylase
   O2 + 2-Octaprenyl-6-methoxyphenol => H2O + 2-Octaprenyl-6-methoxy-1,4-benzoquinone  (cytosol)
   Genes: peg.2084

7. rxn03397, EC 2.1.1.-
   S-Adenosyl-L-methionine + 2-Octaprenyl-6-methoxy-1,4-benzoquinone => S-Adenosyl-homocysteine + H+ + 2-Octaprenyl-3-methyl-6-methoxy-1,4-benzoquinone  (cytosol)
   Genes: peg.2360

8. 2-Octaprenyl-3-methyl-6-methoxy-1,4-benzoquinone ,NADPH2:oxygen, EC 1.14.13.-
   NADPH + O2 + 2-Octaprenyl-3-methyl-6-methoxy-1,4-benzoquinone => H2O + NADP + 2-Octaprenyl-3-methyl-5-hydroxy-6-methoxy-1,4-benzoquinone  (cytosol)
   Genes: peg.1027 or peg.2083